Akkermansia muciniphila ATCC BAA 835 (maitevs/proyecto_redes): COA SYNTHESIS
Organism: Akkermansia muciniphila
3 reactions and 4 genes.
The model file names no subsystems; reactions are grouped by the subsystem or pathway that their identifiers have in BiGG, VMH, KEGG or MetaCyc, so a group may be only a fragment of its pathway.

reaction | equation | compartment | EC | gene rule | PMID
ATP:Pantothenate 4-Phosphotransferase | ATP-energy + Pantetheine ⇌ ADP + Proton + Pantetheine 4-phosphate | cytosol | - | 349741.6.1106_9.peg | -
Phosphopantetheine Adenylyltransferase (Ec 2.7.7.3) | ATP-energy + Proton + Pantetheine 4-phosphate → Dephospho-CoA + Diphosphate | cytosol | - | 349741.6.1937_16.peg or 349741.6.1972_15.peg | -
(R)-4-Phosphopantothenate:L-Cysteine Ligase Ec:6.3.2.5 | D-4-Phosphopantothenate + CTP + L-cysteine → N-((R)-4-Phosphopantothenoyl)-L-cysteine + CMP + Proton + Diphosphate | cytosol | - | 349741.6.537.peg | -